Ubiquinone and other terpenoid-quinone biosynthesis in Riemerella anatipestifer (strain ATCC 11845 / DSM 15868 / JCM 9532 / NCTC 11014)
Subsystem of Path2Models BMID000000142724, a genome-scale metabolic model of Riemerella anatipestifer (strain ATCC 11845 / DSM 15868 / JCM 9532 / NCTC 11014). It holds 10 reactions and 10 genes.
The model assigns no subsystems; reactions are grouped by the KEGG pathway of their KEGG reaction, so a group may be only a fragment of its pathway. Arrows are two-way because the pipeline did not curate directions.

- H2O + 1,4-dihydroxy-2-naphthoyl-CoA(4-) ⇌ H(+) + 4-(2'-carboxyphenyl)-4-oxobutyryl-CoA in the intracellular. 4-(2-carboxyphenyl)-4-oxobutanoyl-CoA dehydratase (cyclizing) (EC 4.1.3.36), encoded by RA0C_0507.
- diphosphate(3-) + AMP + 4-(2'-carboxyphenyl)-4-oxobutyryl-CoA ⇌ CoA + 2-succinatobenzoate + ATP in the intracellular. O-Succinylbenzoate:CoA ligase (AMP-forming) (EC 6.2.1.26), encoded by RA0C_0936.
- chorismate(2-) ⇌ isochorismate(2-) in the intracellular. chorismate hydroxymutase (EC 5.4.4.2, 5.4.99.6), encoded by RA0C_1991.
- H(+) + 2-oxoglutarate + isochorismate(2-) ⇌ CO(2) + 2-succinyl-5-enolpyruvyl-6-hydroxy-3-cyclohexene-1-carboxylate in the intracellular. 2-succinyl-5-enolpyruvyl-6-hydroxy-3-cyclohexene-1-carboxylate synthase (EC 2.2.1.9), encoded by RA0C_1353.
- CO(2) + homogentisate ⇌ 3-(4-hydroxyphenyl)pyruvate + dioxygen in the intracellular. 4-Hydroxyphenylpyruvate:oxygen oxidoreductase (hydroxylating,decarboxylating) (EC 1.13.11.27), encoded by RA0C_0897.
- 2-oxoglutarate + L-tyrosine zwitterion ⇌ 3-(4-hydroxyphenyl)pyruvate + L-glutamate in the intracellular. L-tyrosine:2-oxoglutarate aminotransferase (EC 2.6.1.1, 2.6.1.5, 2.6.1.57, 2.6.1.9), encoded by RA0C_0315 or RA0C_0918 or RA0C_1393.
- 1,4-dihydroxy-2-naphthoate + all-trans-Octaprenyl diphosphate ⇌ diphosphate(3-) + CO(2) + 2-Demethylmenaquinone in the intracellular. all-trans-polyprenyl diphosphate:1,4-dihydroxy-2-naphthoate polyprenyltransferase (EC 2.5.1.74), encoded by RA0C_0508.
- 1,4-dihydroxy-2-naphthoate + Phytyl diphosphate ⇌ diphosphate(3-) + CO(2) + demethylphylloquinone in the intracellular. R06858 (EC 2.5.1.-), encoded by RA0C_0508.
- H(+) + diphosphate(3-) + 4-Hydroxy-3-polyprenylbenzoate ⇌ 4-hydroxybenzoate + all-trans-Polyprenyl diphosphate in the intracellular. Polyisopentenylpyrolinate:4-hydroxybenzoate nonaprenyltransferase (EC 2.5.1.-, 2.5.1.39), encoded by RA0C_0655.
- 4-hydroxybenzoate + all-trans-Octaprenyl diphosphate ⇌ diphosphate(3-) + 4-hydroxy-3-octaprenylbenzoate in the intracellular. all-trans-octaprenyl-diphosphate:4-hydroxybenzoate 3-octaprenyltransferase (EC 2.5.1.-, 2.5.1.39), encoded by RA0C_0655.